One subsystem of Oscillatoria-nigro-viridis (paromita98/RECONSTRUCTION-OF-GENOME-SCALE-METABOLIC-MODEL), a genome-scale metabolic model of an organism or community that the file does not name: 10 reactions and 4 genes.

reaction | equation | compartment | EC | gene rule | PMID
Prostaglandin H2:oxygen oxidoreductase | O2 + 2 Prostaglandin H2 → 2 PGG2 | cytosol | 1.14.99.1 | NC_019729_1_5071146_5069515 | -
Arachidonate:oxygen oxidoreductase | 2 O2 + Arachidonate ⇌ PGG2 | cytosol | 1.14.99.1 | NC_019729_1_5071146_5069515 | -
Arachidonate:oxygen 15-oxidoreductase | O2 + Arachidonate → 15(S)-HPETE | cytosol | 1.13.11.33 | NC_019729_1_5997740_5999464 | -
Arachidonate:oxygen 5-oxidoreductase | O2 + Arachidonate → 5(S)-HPETE | cytosol | 1.13.11.34 | NC_019729_1_5997995_5999464 | -
arachidonate:oxygen 5-oxidoreductase | 5(S)-HPETE → H2O + LTA4 | cytosol | 1.13.11.34 | NC_019729_1_5997995_5999464 | -
arachidonate:oxygen 12-oxidoreductase | O2 + Arachidonate → 12(S)-HPETE | cytosol | 1.13.11.31 | - | -
Linoleate:oxygen 13-oxidoreductase | O2 + Linoleate → 13(S)-HPODE | cytosol | 1.13.11.12 | NC_019729_1_5997740_5999464 | -
(15S)-15-Hydroxy-5,8,11-cis-13-trans-icosatetraenoate:NAD+ 15-oxidoreductase | NAD + 15(S)-HETE ⇌ H+ + NADH + 15-OxoETE | cytosol | 1.1.1.232 | NC_019729_1_5644979_5646181 | -
(15S)-15-Hydroxy-5,8,11-cis-13-trans-icosatetraenoate:NADP+ 15-oxidoreductase | NADP + 15(S)-HETE ⇌ H+ + NADPH + 15-OxoETE | cytosol | 1.1.1.232 | NC_019729_1_5644979_5646181 | -
Arachidonate 5-lipoxygenase | O2 + Arachidonate → H2O + LTA4 | cytosol | 1.13.11.34 | NC_019729_1_5997995_5999464 | -

Subsystem: arachidonate metabolites biosynthesis